Glycerophospholipid metabolism - Salmonella enterica subsp. enterica serovar Cubana
KEGG pathway seec00564
Organism: Salmonella enterica subsp. enterica serovar Cubana (Prokaryotes > Bacteria > Enterobacteria > Salmonella)
The steps and any description are KEGG's general ones. This genome's genes are matched to them by orthology.
Class: Metabolism > Lipid metabolism

Phosphatidylethanolamine (PE) biosynthesis, PA => PS => PE (module M00093, complete in this genome)
1. Phosphatidate => CDP-diacylglycerol. CTP + Phosphatidate <=> Diphosphate + CDP-diacylglycerol (R01799, EC 2.7.7.41). Catalysed by phosphatidate cytidylyltransferase: cdsA (CFSAN002050_07650).
2. CDP-diacylglycerol => Phosphatidylserine. CDP-diacylglycerol + L-Serine <=> CMP + Phosphatidylserine (R01800, EC 2.7.8.8). Catalysed by CDP-diacylglycerol---serine O-phosphatidyltransferase: pssA (CFSAN002050_19940).
3. Phosphatidylserine => Phosphatidylethanolamine. Phosphatidylserine <=> Phosphatidylethanolamine + CO2 (R02055, EC 4.1.1.65). Catalysed by phosphatidylserine decarboxylase: psd (CFSAN002050_05150).

Further reactions
- 1,2-Diacyl-sn-glycerol => Phosphatidate. ATP + 1,2-Diacyl-sn-glycerol <=> ADP + Phosphatidate (R02240, EC 2.7.1.107). Catalysed by diacylglycerol kinase (ATP): CFSAN002050_04010.
- Phosphatidylcholine => 1-Acyl-sn-glycero-3-phosphocholine. Phosphatidylcholine + H2O <=> 1-Acyl-sn-glycero-3-phosphocholine + Fatty acid (R01315, EC 3.1.1.4). Catalysed by phospholipase A1/A2: CFSAN002050_02665.
- Phosphatidylcholine => 2-Acyl-sn-glycero-3-phosphocholine. Phosphatidylcholine + H2O <=> 2-Acyl-sn-glycero-3-phosphocholine + Fatty acid (R01316, EC 3.1.1.32). Catalysed by phospholipase A1/A2: CFSAN002050_02665.
- sn-Glycero-3-phosphocholine => sn-Glycerol 3-phosphate + Choline. sn-Glycero-3-phosphocholine + H2O <=> Choline + sn-Glycerol 3-phosphate (R01030, EC 3.1.4.46). Catalysed by glycerophosphoryl diester phosphodiesterase: glpQ (CFSAN002050_18335), ugpQ (CFSAN002050_24720).
- sn-Glycerol 3-phosphate <=> Glycerone phosphate. sn-Glycerol 3-phosphate + NAD+ <=> Glycerone phosphate + NADH + H+ (R00842, EC 1.1.1.94). Catalysed by glycerol-3-phosphate dehydrogenase (NAD(P)+): CFSAN002050_25470.
- 1-Acyl-sn-glycerol 3-phosphate => Phosphatidate. Phosphatidate + CoA <=> 1-Acyl-sn-glycerol 3-phosphate + Acyl-CoA (R02241, EC 2.3.1.51). Catalysed by 1-acyl-sn-glycerol-3-phosphate acyltransferase: CFSAN002050_22840.
- sn-Glycerol 3-phosphate <=> Glycerone phosphate. sn-Glycerol 3-phosphate + NADP+ <=> Glycerone phosphate + NADPH + H+ (R00844, EC 1.1.1.94). Catalysed by glycerol-3-phosphate dehydrogenase (NAD(P)+): CFSAN002050_25470.
- sn-Glycerol 3-phosphate <=> Glycerone phosphate. sn-Glycerol 3-phosphate + FAD <=> Glycerone phosphate + FADH2 (R00848, EC 1.1.5.3). Catalysed by glycerol-3-phosphate dehydrogenase: glpA (CFSAN002050_18345), glpD (CFSAN002050_24580); glycerol-3-phosphate dehydrogenase subunit B: CFSAN002050_18350; glycerol-3-phosphate dehydrogenase subunit C: glpC (CFSAN002050_18355).
- sn-Glycerol 3-phosphate => 1-Acyl-sn-glycerol 3-phosphate. sn-Glycerol 3-phosphate + Acyl-CoA <=> 1-Acyl-sn-glycerol 3-phosphate + CoA (R00851, EC 2.3.1.15). Catalysed by glycerol-3-phosphate O-acyltransferase: CFSAN002050_04005.
- sn-Glycerol 3-phosphate => 1-Acyl-sn-glycerol 3-phosphate. Acyl phosphate + sn-Glycerol 3-phosphate <=> 1-Acyl-sn-glycerol 3-phosphate + Orthophosphate (R12241, EC 2.3.1.275). Catalysed by acyl phosphate:glycerol-3-phosphate acyltransferase: CFSAN002050_23020.
- Phosphatidylserine => 2-Acyl-sn-glycero-3-phosphoserine. Phosphatidylserine + H2O <=> 2-Acyl-sn-glycero-3-phosphoserine + Fatty acid (R04034, EC 3.1.1.32). Catalysed by phospholipase A1/A2: CFSAN002050_02665.
- Ethanolamine <=> Acetaldehyde. Ethanolamine <=> Acetaldehyde + Ammonia (R00749, EC 4.3.1.7). Catalysed by ethanolamine ammonia-lyase large subunit: CFSAN002050_19240; ethanolamine ammonia-lyase small subunit: CFSAN002050_19235; ethanolamine utilization protein EutA: eutA (CFSAN002050_19245).
- Phosphatidylethanolamine => 1-Acyl-sn-glycero-3-phosphoethanolamine. Phosphatidylethanolamine + H2O <=> 1-Acyl-sn-glycero-3-phosphoethanolamine + Fatty acid (R02053, EC 3.1.1.4). Catalysed by phospholipase A1/A2: CFSAN002050_02665.
- sn-Glycero-3-phosphoethanolamine => Ethanolamine + sn-Glycerol 3-phosphate. sn-Glycero-3-phosphoethanolamine + H2O <=> Ethanolamine + sn-Glycerol 3-phosphate (R01470, EC 3.1.4.46). Catalysed by glycerophosphoryl diester phosphodiesterase: glpQ, ugpQ.
- Phosphatidylethanolamine => 2-Acyl-sn-glycero-3-phosphoethanolamine. Phosphatidylethanolamine + H2O <=> 2-Acyl-sn-glycero-3-phosphoethanolamine + Fatty acid (R02054, EC 3.1.1.32). Catalysed by phospholipase A1/A2: CFSAN002050_02665.
- 2-Acyl-sn-glycero-3-phosphoethanolamine => Phosphatidylethanolamine. Acyl-[acyl-carrier protein] + 2-Acyl-sn-glycero-3-phosphoethanolamine <=> Acyl-carrier protein + Phosphatidylethanolamine (R04864, EC 2.3.1.40). Catalysed by acyl-[acyl-carrier-protein]-phospholipid O-acyltransferase / long-chain-fatty-acid--[acyl-carrier-protein] ligase: CFSAN002050_21410.
- CDP-diacylglycerol => Phosphatidate. CDP-diacylglycerol + H2O <=> CMP + Phosphatidate (R01797, EC 3.6.1.26). Catalysed by CDP-diacylglycerol pyrophosphatase: CFSAN002050_03210.
- CDP-diacylglycerol => Phosphatidylglycerophosphate. CDP-diacylglycerol + sn-Glycerol 3-phosphate <=> CMP + Phosphatidylglycerophosphate (R01801, EC 2.7.8.5). Catalysed by CDP-diacylglycerol---glycerol-3-phosphate 3-phosphatidyltransferase: CFSAN002050_16540.
- Phosphatidylglycerophosphate => Phosphatidylglycerol. Phosphatidylglycerophosphate + H2O <=> Phosphatidylglycerol + Orthophosphate (R02029, EC 3.1.3.27). Catalysed by phosphatidylglycerophosphatase A: CFSAN002050_08700; phosphatidylglycerophosphatase B: CFSAN002050_15010; phosphatidylglycerophosphatase C: CFSAN002050_19790.
- Phosphatidylglycerol => Cardiolipin. 2 Phosphatidylglycerol <=> Cardiolipin + Glycerol (R07390, EC 2.7.8.-). Catalysed by cardiolipin synthase A/B: cls (CFSAN002050_15165), CFSAN002050_10610.
- Phosphatidylglycerol => Cardiolipin. Phosphatidylglycerol + Phosphatidylethanolamine <=> Cardiolipin + Ethanolamine (R11062, EC 2.7.8.-). Catalysed by cardiolipin synthase C: CFSAN002050_12130.

Other genes on the map
- CFSAN002050_02685: lysophospholipase L2 [K01048; EC 3.1.1.5]

Modules complete in this genome
- Phosphatidylethanolamine (PE) biosynthesis, PA => PS => PE (M00093)
